Microbial metabolism in diverse environments - Nocardia farcinica NCTC11134 (part 2 of 3)
KEGG pathway nfr01120
Organism: Nocardia farcinica NCTC11134 (Prokaryotes > Bacteria > Actinomycetota > Nocardia)
The steps and any description are KEGG's general ones. This genome's genes are matched to them by orthology.
Only part of this genome's gene assignments is listed here.

Further reactions:
  (2S)-Ethylmalonyl-CoA <=> (2R)-Ethylmalonyl-CoA (R09979, EC 5.1.99.1). Catalysed by methylmalonyl-CoA/ethylmalonyl-CoA epimerase: ERS450000_03037.
  Oxaloacetate + Acetyl-CoA <=> Citrate. Citrate + CoA <=> Acetyl-CoA + H2O + Oxaloacetate (R00351, EC 2.3.3.1, 2.3.3.5). Catalysed by citrate synthase: citA (ERS450000_03449), gltA2 (ERS450000_03451); 2-methylcitrate synthase: gltA.
  Isocitrate <=> Oxalosuccinate. Isocitrate + NADP+ <=> Oxalosuccinate + NADPH + H+ (R01899, EC 1.1.1.42). Catalysed by isocitrate dehydrogenase: ERS450000_03193.
  Oxalosuccinate <=> 2-Oxoglutarate. Oxalosuccinate <=> 2-Oxoglutarate + CO2 (R00268, EC 1.1.1.42). Catalysed by isocitrate dehydrogenase: ERS450000_03193.
  2-Oxoglutarate <=> L-Glutamate. L-Glutamate + NADP+ + H2O <=> 2-Oxoglutarate + Ammonia + NADPH + H+ (R00248, EC 1.4.1.13, 1.4.1.4). Catalysed by glutamate dehydrogenase (NADP+): gdhA (ERS450000_05341); glutamate synthase (NADPH) large chain: gltB_2 (ERS450000_04147); glutamate synthase (NADPH) small chain: gltD (ERS450000_04146).
  5-Aminopentanoate <=> 5-Oxopentanoate. 5-Aminopentanoate + 2-Oxoglutarate <=> 5-Oxopentanoate + L-Glutamate (R02274, EC 2.6.1.48). Catalysed by 4-aminobutyrate aminotransferase / (S)-3-amino-2-methylpropionate transaminase / 5-aminovalerate transaminase: gabT (ERS450000_00335).
  5-Oxopentanoate <=> Glutarate. 5-Oxopentanoate + NAD+ + H2O <=> Glutarate + NADH + H+ (R02401, EC 1.2.1.20). Catalysed by succinate-semialdehyde dehydrogenase / glutarate-semialdehyde dehydrogenase: gabD_1 (ERS450000_00328), gabD2_1 (ERS450000_00612), gabD_2 (ERS450000_01322), gabD2_2 (ERS450000_01415), gabD_5 (ERS450000_04907), gabD2_4 (ERS450000_05264).
  (S)-2-Hydroxyglutarate <=> 2-Oxoglutarate. (S)-2-Hydroxyglutarate + Quinone <=> 2-Oxoglutarate + Hydroquinone (R12217, EC 1.1.5.13). Catalysed by (S)-2-hydroxyglutarate dehydrogenase: lhgO (ERS450000_04239).
  Glutaryl-CoA <=> Crotonoyl-CoA. Glutaryl-CoA + Electron-transferring flavoprotein <=> Crotonoyl-CoA + Reduced electron-transferring flavoprotein + CO2 (R02488, EC 1.3.8.6). Catalysed by glutaryl-CoA dehydrogenase: ERS450000_05087.
  L-2-Aminoadipate 6-semialdehyde <=> L-2-Aminoadipate (R13037). Catalysed by L-aminoadipate-semialdehyde dehydrogenase: gabD_3 (ERS450000_03133).
  Glycine <=> L-Serine. 5,10-Methylenetetrahydrofolate + Glycine + H2O <=> Tetrahydrofolate + L-Serine (R00945, EC 2.1.2.1). Catalysed by glycine hydroxymethyltransferase: glyA1 (ERS450000_05103).
  D-Glycerate <=> 2-Phospho-D-glycerate. D-Glycerate + ATP <=> 2-Phospho-D-glycerate + ADP (R08572, EC 2.7.1.165). Catalysed by glycerate 2-kinase: glxK_1 (ERS450000_01338), glxK_2 (ERS450000_04353).
  2-Phospho-D-glycerate <=> Phosphoenolpyruvate. 2-Phospho-D-glycerate <=> Phosphoenolpyruvate + H2O (R00658, EC 4.2.1.11). Catalysed by enolase 1/2/3: eno (ERS450000_05051).
  4-Methylbenzyl alcohol <=> p-Tolualdehyde. 4-Methylbenzyl alcohol + NAD+ <=> p-Tolualdehyde + NADH + H+ (R05282, EC 1.1.1.90). Catalysed by aryl-alcohol dehydrogenase: xylB.
  2-Methylbenzyl alcohol <=> 2-Methylbenzaldehyde. 2-Methylbenzyl alcohol + NAD+ <=> 2-Methylbenzaldehyde + NADH + H+ (R05348, EC 1.1.1.90). Catalysed by aryl-alcohol dehydrogenase: xylB.
  3-Methylbenzyl alcohol <=> 3-Methylbenzaldehyde. 3-Methylbenzyl alcohol + NAD+ <=> 3-Methylbenzaldehyde + NADH + H+ (R05347, EC 1.1.1.90). Catalysed by aryl-alcohol dehydrogenase: xylB.
  Acetate <=> Acetyl-CoA. ATP + Acetate + CoA <=> AMP + Diphosphate + Acetyl-CoA (R00235, EC 6.2.1.1). Catalysed by acetyl-CoA synthetase: hcl_1 (ERS450000_01695), acsA_2 (ERS450000_02321), acsA_3 (ERS450000_03893), acs_2 (ERS450000_05763).
  10-Formyltetrahydrofolate <=> 5,10-Methenyltetrahydrofolate. 5,10-Methenyltetrahydrofolate + H2O <=> 10-Formyltetrahydrofolate + H+ (R01655, EC 3.5.4.9). Catalysed by methylenetetrahydrofolate dehydrogenase (NADP+) / methenyltetrahydrofolate cyclohydrolase: folD (ERS450000_00617).
  5,10-Methenyltetrahydrofolate <=> 5,10-Methylenetetrahydrofolate. 5,10-Methylenetetrahydrofolate + NADP+ <=> 5,10-Methenyltetrahydrofolate + NADPH (R01220, EC 1.5.1.5). Catalysed by methylenetetrahydrofolate dehydrogenase (NADP+) / methenyltetrahydrofolate cyclohydrolase: folD.
  5,10-Methylenetetrahydrofolate <=> 5-Methyltetrahydrofolate. 5-Methyltetrahydrofolate + NAD+ <=> 5,10-Methylenetetrahydrofolate + NADH + H+ (R07168, EC 1.5.1.54). Catalysed by methylenetetrahydrofolate reductase (NADH): metF (ERS450000_02374).
  Maleic acid <=> Fumarate (R01087, EC 5.2.1.1). Catalysed by maleate isomerase: ERS450000_01905.
  (2R)-3-Sulfolactate <=> 3-Sulfopyruvate. (2R)-3-Sulfolactate + NAD+ <=> 3-Sulfopyruvate + NADH + H+ (R07136, EC 1.1.1.37). Catalysed by malate dehydrogenase: mdh.
  L-Ribulose 5-phosphate <=> D-Xylulose 5-phosphate (R05850, EC 5.1.3.4). Catalysed by L-ribulose-5-phosphate 4-epimerase: ERS450000_02955.
  3-Oxopropanoate <=> Acetyl-CoA. 3-Oxopropanoate + CoA + NAD+ <=> Acetyl-CoA + CO2 + NADH + H+ (R00705, EC 1.2.1.18, 1.2.1.27). Catalysed by malonate-semialdehyde dehydrogenase (acetylating) / methylmalonate-semialdehyde dehydrogenase: mmsA (ERS450000_03078).
  3-Oxopropanoate <=> Acetyl-CoA. 3-Oxopropanoate + CoA + NADP+ <=> Acetyl-CoA + CO2 + NADPH + H+ (R00706, EC 1.2.1.18). Catalysed by malonate-semialdehyde dehydrogenase (acetylating) / methylmalonate-semialdehyde dehydrogenase: mmsA.
  D-Fructose 6-phosphate <=> D-Fructose 1,6-bisphosphate. ATP + D-Fructose 6-phosphate <=> ADP + D-Fructose 1,6-bisphosphate (R00756, EC 2.7.1.11). Catalysed by ATP-dependent phosphofructokinase / diphosphate-dependent phosphofructokinase: pfkA (ERS450000_05669).
  Anthranilate <=> Catechol. Anthranilate + Oxygen + NADH + H+ <=> Catechol + Ammonia + CO2 + NAD+ (R00823, EC 1.14.12.1). Catalysed by anthranilate 1,2-dioxygenase large subunit: andAc (ERS450000_00309).
  Anthranilate <=> Catechol. Anthranilate + Oxygen + NADPH + H+ <=> Catechol + Ammonia + CO2 + NADP+ (R00825, EC 1.14.12.1). Catalysed by anthranilate 1,2-dioxygenase large subunit: andAc.
  Salicylate <=> 2,5-Dihydroxybenzoate. Salicylate + NADH + Oxygen + H+ <=> 2,5-Dihydroxybenzoate + NAD+ + H2O (R07709, EC 1.14.13.172). Catalysed by salicylate 5-hydroxylase small subunit: andAd (ERS450000_00310).
  Salicylate <=> 2,5-Dihydroxybenzoate. Salicylate + NADPH + Oxygen + H+ <=> 2,5-Dihydroxybenzoate + NADP+ + H2O (R07710, EC 1.14.13.172). Catalysed by salicylate 5-hydroxylase small subunit: andAd.
  Acetaldehyde <=> Acetate. Acetaldehyde + NAD+ + H2O <=> Acetate + NADH + H+ (R00710, EC 1.2.1.3). Catalysed by aldehyde dehydrogenase (NAD+): ERS450000_04384, ERS450000_05265.
  Acetaldehyde <=> Acetate. Acetaldehyde + NADP+ + H2O <=> Acetate + NADPH + H+ (R00711, EC 1.2.1.-). Catalysed by aldehyde dehydrogenase: thcA (ERS450000_01085).
  Glycolate <=> Glyoxylate. Glycolate + Oxygen <=> Glyoxylate + Hydrogen peroxide (R00475, EC 1.1.3.15). Catalysed by glycolate dehydrogenase FAD-linked subunit: ERS450000_02051, ERS450000_03109.
  Glycolate <=> Glyoxylate. Glycolate + Acceptor <=> Glyoxylate + Reduced acceptor (R00476, EC 1.1.99.14). Catalysed by glycolate dehydrogenase FAD-linked subunit: ERS450000_02051, ERS450000_03109.
  Succinate + 2-Hydroxy-2,4-pentadienoate <=> 2-Hydroxy-6-oxonona-2,4-diene-1,9-dioate. 2-Hydroxy-2,4-pentadienoate + Succinate <=> 2-Hydroxy-6-oxonona-2,4-diene-1,9-dioate + H2O (R02603, EC 3.7.1.14). Catalysed by 2-hydroxy-6-oxonona-2,4-dienedioate hydrolase: bphD_1, bphD_2.
  Fumarate + Acetoacetate <=> 4-Fumarylacetoacetate. Acetoacetate + Fumarate <=> 4-Fumarylacetoacetate + H2O (R01364, EC 3.7.1.2). Catalysed by fumarylacetoacetase: ERS450000_04576.
  (S)-Malate <=> Glyoxylate. (S)-Malate + CoA <=> Acetyl-CoA + H2O + Glyoxylate (R00472, EC 2.3.3.9). Catalysed by malate synthase: glcB (ERS450000_01593).
  Pyruvate <=> Phosphoenolpyruvate. ATP + Pyruvate <=> ADP + Phosphoenolpyruvate (R00200, EC 2.7.1.40). Catalysed by pyruvate kinase: pyk (ERS450000_02248).
  Phosphoenolpyruvate <=> Enolpyruvoyl-2-diphospho-5'-guanosine. Phosphoenolpyruvate + GTP <=> Enolpyruvoyl-2-diphospho-5'-guanosine + Diphosphate (R12646, EC 2.7.7.105). Catalysed by 2-phospho-L-lactate/phosphoenolpyruvate guanylyltransferase: cofC.
  Enolpyruvoyl-2-diphospho-5'-guanosine + 7,8-Didemethyl-8-hydroxy-5-deazariboflavin <=> Dehydro coenzyme F420-0. Enolpyruvoyl-2-diphospho-5'-guanosine + 7,8-Didemethyl-8-hydroxy-5-deazariboflavin <=> GMP + Dehydro coenzyme F420-0 (R12648, EC 2.7.8.28). Catalysed by LPPG:FO 2-phospho-L-lactate transferase: ERS450000_05307.
  Dehydro coenzyme F420-0 <=> Coenzyme F420-0. Coenzyme F420-0 + FMN <=> Dehydro coenzyme F420-0 + Reduced FMN (R12720, EC 1.3.8.17). Catalysed by dehydro coenzyme F420 reductase / coenzyme F420-0:L-glutamate ligase / coenzyme F420-1:gamma-L-glutamate ligase: ERS450000_05308.
  Pyruvate <=> Acetyl-CoA. Pyruvate + CoA + NAD+ <=> Acetyl-CoA + CO2 + NADH + H+ (R00209, EC 1.2.1.104). Catalysed by pyruvate dehydrogenase E1 component: aceE (ERS450000_02547); dihydrolipoyl dehydrogenase: lpd (ERS450000_04616); pyruvate dehydrogenase E2 component (dihydrolipoyllysine-residue acetyltransferase): dlaT (ERS450000_02424).
  Pyruvate + Succinate semialdehyde <=> 2,4-Dihydroxyhept-2-enedioate. Succinate semialdehyde + Pyruvate <=> 2,4-Dihydroxyhept-2-enedioate (R01647, EC 4.1.2.52). Catalysed by 4-hydroxy-2-oxoheptanedioate aldolase: rhmA (ERS450000_01321).
  Succinate semialdehyde <=> Succinate. Succinate semialdehyde + NAD+ + H2O <=> Succinate + NADH + H+ (R00713, EC 1.2.1.16). Catalysed by succinate-semialdehyde dehydrogenase / glutarate-semialdehyde dehydrogenase: gabD_1, gabD2_1, gabD_2, gabD2_2, gabD_5, gabD2_4.
  Succinate semialdehyde <=> Succinate. Succinate semialdehyde + NADP+ + H2O <=> Succinate + NADPH + H+ (R00714, EC 1.2.1.16, 1.2.1.79). Catalysed by succinate-semialdehyde dehydrogenase / glutarate-semialdehyde dehydrogenase: gabD_1, gabD2_1, gabD_2, gabD2_2, gabD_5, gabD2_4.
  (S)-3-Hydroxybutanoyl-CoA <=> Acetoacetyl-CoA. (S)-3-Hydroxybutanoyl-CoA + NADP+ <=> Acetoacetyl-CoA + NADPH + H+ (R01976, EC 1.1.1.157). Catalysed by 3-hydroxybutyryl-CoA dehydrogenase: paaH_1, fadB2_1, paaH_2, fadB2_2.
  4-Methylcatechol <=> 3-Methyl-cis,cis-hexadienedioate. 4-Methylcatechol + Oxygen <=> 3-Methyl-cis,cis-hexadienedioate (R05299, EC 1.13.11.1). Catalysed by catechol 1,2-dioxygenase: clcA.
  Oxaloacetate <=> Phosphoenolpyruvate. GTP + Oxaloacetate <=> GDP + Phosphoenolpyruvate + CO2 (R00431, EC 4.1.1.32). Catalysed by phosphoenolpyruvate carboxykinase (GTP): pckG (ERS450000_04382).
  Oxaloacetate <=> Phosphoenolpyruvate. ITP + Oxaloacetate <=> IDP + Phosphoenolpyruvate + CO2 (R00726, EC 4.1.1.32). Catalysed by phosphoenolpyruvate carboxykinase (GTP): pckG.
  L-Glutamate <=> L-Glutamine. 2 L-Glutamate + NADP+ <=> L-Glutamine + 2-Oxoglutarate + NADPH + H+ (R00114, EC 1.4.1.13). Catalysed by glutamate synthase (NADPH) large chain: gltB_2; glutamate synthase (NADPH) small chain: gltD.
  L-Glutamate <=> 2-Oxoglutarate. L-Glutamate + NAD+ + H2O <=> 2-Oxoglutarate + Ammonia + NADH + H+ (R00243, EC 1.4.1.2). Catalysed by glutamate dehydrogenase: gdhB_2 (ERS450000_02814), gdhB_3 (ERS450000_02884).
  2-Oxoglutarate <=> Succinyl-CoA. 2-Oxoglutarate + CoA + NAD+ <=> Succinyl-CoA + CO2 + NADH + H+ (R08549, EC 1.2.1.105). Catalysed by dihydrolipoyl dehydrogenase: lpd; multifunctional 2-oxoglutarate metabolism enzyme: kgd (ERS450000_05232).
  L-Glutamate <=> 4-Aminobutanoate. L-Glutamate <=> 4-Aminobutanoate + CO2 (R00261, EC 4.1.1.15). Catalysed by glutamate decarboxylase: gadB (ERS450000_00509).
  4-Aminobutanoate <=> Succinate semialdehyde. 4-Aminobutanoate + 2-Oxoglutarate <=> Succinate semialdehyde + L-Glutamate (R01648, EC 2.6.1.19). Catalysed by 4-aminobutyrate aminotransferase / (S)-3-amino-2-methylpropionate transaminase / 5-aminovalerate transaminase: gabT.
  L-Glutamate <=> L-Glutamyl-tRNA(Glu). tRNA(Glu) + L-Glutamate + ATP <=> L-Glutamyl-tRNA(Glu) + Diphosphate + AMP (R05578, EC 6.1.1.17). Catalysed by glutamyl-tRNA synthetase: gluQ (ERS450000_03978), gltX (ERS450000_05697).
  L-Glutamyl-tRNA(Glu) <=> (S)-4-Amino-5-oxopentanoate. L-Glutamyl-tRNA(Glu) + NADPH + H+ <=> (S)-4-Amino-5-oxopentanoate + tRNA(Glu) + NADP+ (R04109, EC 1.2.1.70). Catalysed by glutamyl-tRNA reductase: hemA (ERS450000_04714).
  (S)-4-Amino-5-oxopentanoate <=> 5-Aminolevulinate. 5-Aminolevulinate <=> (S)-4-Amino-5-oxopentanoate (R02272, EC 5.4.3.8). Catalysed by glutamate-1-semialdehyde 2,1-aminomutase: hemL (ERS450000_02678), hemL2 (ERS450000_04726).
  5-Aminolevulinate <=> Porphobilinogen. 2 5-Aminolevulinate <=> Porphobilinogen + 2 H2O (R00036, EC 4.2.1.24). Catalysed by porphobilinogen synthase: hemB (ERS450000_04718).
  Porphobilinogen <=> Hydroxymethylbilane. 4 Porphobilinogen + H2O <=> Hydroxymethylbilane + 4 Ammonia (R00084, EC 2.5.1.61). Catalysed by hydroxymethylbilane synthase: hemC (ERS450000_04715).
  Hydroxymethylbilane <=> Uroporphyrinogen III. Hydroxymethylbilane <=> Uroporphyrinogen III + H2O (R03165, EC 4.2.1.75). Catalysed by uroporphyrinogen-III synthase: ERS450000_05374; uroporphyrinogen III methyltransferase / synthase: cysG_1 (ERS450000_04716).
  Uroporphyrinogen III <=> Precorrin 2. 2 S-Adenosyl-L-methionine + Uroporphyrinogen III <=> 2 S-Adenosyl-L-homocysteine + Precorrin 2 (R03194, EC 2.1.1.107). Catalysed by uroporphyrin-III C-methyltransferase / precorrin-2 dehydrogenase / sirohydrochlorin ferrochelatase: cysG_2 (ERS450000_05837); uroporphyrinogen III methyltransferase / synthase: cysG_1.
  Precorrin 2 <=> Sirohydrochlorin. Precorrin 2 + NAD+ <=> Sirohydrochlorin + NADH + H+ (R03947, EC 1.3.1.76). Catalysed by uroporphyrin-III C-methyltransferase / precorrin-2 dehydrogenase / sirohydrochlorin ferrochelatase: cysG_2.
  Isocitrate <=> Glyoxylate. Isocitrate <=> Succinate + Glyoxylate (R00479, EC 4.1.3.1). Catalysed by isocitrate/methylisocitrate lyase: aceA.
  3-Phospho-D-glycerate <=> 3-Phosphonooxypyruvate. 3-Phospho-D-glycerate + NAD+ <=> 3-Phosphonooxypyruvate + NADH + H+ (R01513, EC 1.1.1.95). Catalysed by D-3-phosphoglycerate dehydrogenase / 2-oxoglutarate reductase: serA (ERS450000_05692).
  D-Fructose 6-phosphate <=> D-Erythrose 4-phosphate. D-Fructose 6-phosphate + Orthophosphate <=> Acetyl phosphate + D-Erythrose 4-phosphate + H2O (R00761, EC 4.1.2.22). Catalysed by xylulose-5-phosphate/fructose-6-phosphate phosphoketolase: xpkA (ERS450000_02777).
  D-Fructose 6-phosphate <=> D-Fructose 1,6-bisphosphate. Diphosphate + D-Fructose 6-phosphate <=> Orthophosphate + D-Fructose 1,6-bisphosphate (R00764, EC 2.7.1.90). Catalysed by ATP-dependent phosphofructokinase / diphosphate-dependent phosphofructokinase: pfkA.
  D-Ribose 5-phosphate <=> 5-Phospho-alpha-D-ribose 1-diphosphate. ATP + D-Ribose 5-phosphate <=> AMP + 5-Phospho-alpha-D-ribose 1-diphosphate (R01049, EC 2.7.6.1). Catalysed by ribose-phosphate pyrophosphokinase: prs (ERS450000_05030).
  Hydrogen sulfide + O-Acetyl-L-serine <=> Acetate + L-Cysteine. O-Acetyl-L-serine + Hydrogen sulfide <=> L-Cysteine + Acetate (R00897, EC 2.5.1.47). Catalysed by cysteine synthase: cysK_2 (ERS450000_04736).
  L-Serine <=> 5,10-Methylenetetrahydromethanopterin. L-Serine + 5,6,7,8-Tetrahydromethanopterin <=> 5,10-Methylenetetrahydromethanopterin + Glycine + H2O (R09099, EC 2.1.2.1). Catalysed by glycine hydroxymethyltransferase: glyA1.
  2-Phospho-D-glycerate <=> 3-Phospho-D-glycerate (R01518, EC 5.4.2.11). Catalysed by 2,3-bisphosphoglycerate-dependent phosphoglycerate mutase: gpmA (ERS450000_04694); 2,3-bisphosphoglycerate-dependent phosphoglycerate mutase: cobC_1 (ERS450000_01363).
  alpha-D-Glucose 6-phosphate <=> beta-D-Fructose 6-phosphate (R02740, EC 5.3.1.9). Catalysed by glucose-6-phosphate isomerase: pgi.
  Homogentisate <=> 4-Maleylacetoacetate. Homogentisate + Oxygen <=> 4-Maleylacetoacetate (R02519, EC 1.13.11.5). Catalysed by homogentisate 1,2-dioxygenase: ERS450000_04577.
  2,5-Dihydroxybenzoate <=> Maleylpyruvate. 2,5-Dihydroxybenzoate + Oxygen <=> Maleylpyruvate (R02656, EC 1.13.11.4). Catalysed by gentisate 1,2-dioxygenase: ERS450000_00743.
  Maleylpyruvate <=> 3-Fumarylpyruvate (R03868, EC 5.2.1.4). Catalysed by maleylpyruvate isomerase: ERS450000_00741, ERS450000_04005.
  3-Fumarylpyruvate <=> Fumarate + Pyruvate. 3-Fumarylpyruvate + H2O <=> Fumarate + Pyruvate (R01085, EC 3.7.1.5). Catalysed by acylpyruvate hydrolase: ERS450000_00742, ycgM_1 (ERS450000_02622), ERS450000_02869.
  4-Hydroxybenzoate <=> Phenol. 4-Hydroxybenzoate <=> Phenol + CO2 (R01238, EC 4.1.1.61). Catalysed by flavin prenyltransferase: pad1 (ERS450000_00285).
  Phenol <=> Catechol. Phenol + Oxygen + NADPH + H+ <=> Catechol + NADP+ + H2O (R00815, EC 1.14.13.7). Catalysed by phenol 2-monooxygenase (NADPH): pcpB_3 (ERS450000_01314).
  4-Nitrophenol <=> 4-Nitrocatechol. 4-Nitrophenol + Oxygen + NADH + H+ <=> 4-Nitrocatechol + NAD+ + H2O (R03023, EC 1.14.13.29). Catalysed by 4-nitrophenol 2-monooxygenase: hpaB_1 (ERS450000_01009).
  3-Hydroxybenzoate <=> 2,5-Dihydroxybenzoate. 3-Hydroxybenzoate + Oxygen + NADH + H+ <=> 2,5-Dihydroxybenzoate + NAD+ + H2O (R02589, EC 1.14.13.24). Catalysed by 3-hydroxybenzoate 6-monooxygenase: ERS450000_00740.
  Formaldehyde <=> Formate. 2 Formaldehyde + H2O <=> Formate + Methanol (R00614, EC 1.2.98.1). Catalysed by formaldehyde dismutase / methanol dehydrogenase: thcE (ERS450000_01873).
  S-(Hydroxymethyl)glutathione <=> S-Formylglutathione. S-(Hydroxymethyl)glutathione + NAD+ <=> S-Formylglutathione + NADH + H+ (R06983, EC 1.1.1.284). Catalysed by S-(hydroxymethyl)glutathione dehydrogenase / alcohol dehydrogenase: ERS450000_00649, frmA (ERS450000_02557).
  Methylamine <=> N-Methyl-L-glutamate. Methylamine + L-Glutamate <=> Ammonia + N-Methyl-L-glutamate (R01586, EC 2.1.1.21). Catalysed by methylamine---glutamate N-methyltransferase subunit A: glmS_1 (ERS450000_02000); methylamine---glutamate N-methyltransferase subunit B: ERS450000_02001; methylamine---glutamate N-methyltransferase subunit C: gltB_1 (ERS450000_02002).
  Toluene <=> 3-Cresol. Toluene + Oxygen + NADPH + H+ <=> 3-Cresol + NADP+ + H2O (R03562, EC 1.14.13.-). Catalysed by toluene monooxygenase system protein A: tmoA; toluene monooxygenase system protein B: tmoB; toluene monooxygenase system ferredoxin subunit: tmoC; toluene monooxygenase system protein D: tmoD; toluene monooxygenase system protein E: tmoE; toluene monooxygenase electron transfer component: tmoF.
  3-Cresol <=> 2,3-Dihydroxytoluene. 3-Cresol + Oxygen + NADPH + H+ <=> 2,3-Dihydroxytoluene + NADP+ + H2O (R03566, EC 1.14.13.7). Catalysed by phenol 2-monooxygenase (NADPH): pcpB_3.
  Toluene <=> 4-Cresol. Toluene + NADH + H+ + Oxygen <=> 4-Cresol + NAD+ + H2O (R05666, EC 1.14.13.236). Catalysed by toluene monooxygenase system protein A: tmoA; toluene monooxygenase system protein B: tmoB; toluene monooxygenase system ferredoxin subunit: tmoC; toluene monooxygenase system protein D: tmoD; toluene monooxygenase system protein E: tmoE; toluene monooxygenase electron transfer component: tmoF.
  D-Gluconic acid <=> 6-Phospho-D-gluconate. ATP + D-Gluconic acid <=> ADP + 6-Phospho-D-gluconate (R01737, EC 2.7.1.12). Catalysed by gluconokinase: gntK (ERS450000_01733).
  L-Aspartate 4-semialdehyde <=> (2S,4S)-4-Hydroxy-2,3,4,5-tetrahydrodipicolinate. L-Aspartate 4-semialdehyde + Pyruvate <=> (2S,4S)-4-Hydroxy-2,3,4,5-tetrahydrodipicolinate + H2O (R10147, EC 4.3.3.7). Catalysed by 4-hydroxy-tetrahydrodipicolinate synthase: dapA_1 (ERS450000_00025), mosA_2 (ERS450000_01027), dapA_2 (ERS450000_01425).
  L-2,4-Diaminobutanoate <=> 1,3-Diaminopropane. L-2,4-Diaminobutanoate <=> 1,3-Diaminopropane + CO2 (R07650, EC 4.1.1.86). Catalysed by L-2,4-diaminobutyrate decarboxylase: ddc (ERS450000_04859).
  Ectoine <=> 5-Hydroxyectoine. Ectoine + 2-Oxoglutarate + Oxygen <=> 5-Hydroxyectoine + Succinate + CO2 (R08050, EC 1.14.11.55). Catalysed by ectoine hydroxylase: ERS450000_01378.
  2-Oxohept-3-enedioate <=> 2,4-Dihydroxyhept-2-enedioate. 2-Oxohept-3-enedioate + H2O <=> 2,4-Dihydroxyhept-2-enedioate (R04132, EC 4.2.1.-). Catalysed by 2-oxo-hept-3-ene-1,7-dioate hydratase: mhpD_3 (ERS450000_01320).
  3-Hydroxypimeloyl-CoA <=> 3-Oxopimeloyl-CoA. 3-Hydroxypimeloyl-CoA + NAD+ <=> 3-Oxopimeloyl-CoA + NADH + H+ (R05305, EC 1.1.1.35). Catalysed by 3-hydroxyacyl-CoA dehydrogenase / enoyl-CoA hydratase / 3-hydroxybutyryl-CoA epimerase: fadB_2.
  3-Oxopimeloyl-CoA <=> Glutaryl-CoA. 3-Oxopimeloyl-CoA + CoA <=> Glutaryl-CoA + Acetyl-CoA (R05586, EC 2.3.1.16). Catalysed by acetyl-CoA acyltransferase: fadA_2, paaJ_3, fadA_1, paaJ_2, thlA, fadI_2, fadA_4.
  Urate <=> 5-Hydroxyisourate. Urate + Oxygen + H2O <=> 5-Hydroxyisourate + Hydrogen peroxide (R02106, EC 1.7.3.3). Catalysed by urate oxidase: uox (ERS450000_04639).
  5-Hydroxyisourate <=> 5-Hydroxy-2-oxo-4-ureido-2,5-dihydro-1H-imidazole-5-carboxylate. 5-Hydroxyisourate + H2O <=> 5-Hydroxy-2-oxo-4-ureido-2,5-dihydro-1H-imidazole-5-carboxylate (R06601, EC 3.5.2.17). Catalysed by 5-hydroxyisourate hydrolase: hiuH (ERS450000_04638).
  5-Hydroxy-2-oxo-4-ureido-2,5-dihydro-1H-imidazole-5-carboxylate <=> (S)-Allantoin. 5-Hydroxy-2-oxo-4-ureido-2,5-dihydro-1H-imidazole-5-carboxylate <=> (S)-Allantoin + CO2 (R06604, EC 4.1.1.97). Catalysed by 2-oxo-4-hydroxy-4-carboxy-5-ureidoimidazoline decarboxylase: uao (ERS450000_04637).
  (S)-Allantoin <=> Allantoate. (S)-Allantoin + H2O <=> Allantoate (R02425, EC 3.5.2.5). Catalysed by allantoinase: ERS450000_04645.
  Allantoate <=> (S)-Ureidoglycolate + Urea. Allantoate + H2O <=> (S)-Ureidoglycolate + Urea (R02422, EC 3.5.3.4). Catalysed by allantoicase: ERS450000_04644.
  Urea <=> HCO3- + Ammonia. Urea + 2 H2O <=> HCO3- + 2 Ammonia (R13420, EC 3.5.1.5). Catalysed by urease subunit alpha: ureC (ERS450000_01569); urease subunit beta: ureB (ERS450000_01570); urease subunit gamma: ureA (ERS450000_01571).
  Ammonia <=> L-Glutamine. ATP + L-Glutamate + Ammonia <=> ADP + Orthophosphate + L-Glutamine (R00253, EC 6.3.1.2). Catalysed by glutamine synthetase: glnA_1 (ERS450000_00644), glnT (ERS450000_01999), glnA_2 (ERS450000_02470), glnA_3 (ERS450000_02493).
  1,3,7-Trimethyluric acid <=> 3,6,8-Trimethylallantoin. 1,3,7-Trimethyluric acid + Oxygen + 2 H2O <=> 3,6,8-Trimethylallantoin + CO2 + Hydrogen peroxide (R07981, EC 1.7.3.3). Catalysed by urate oxidase: uox.
  Acrylic acid <=> Propenoyl-CoA. Acetyl-CoA + Acrylic acid <=> Acetate + Propenoyl-CoA (R05509, EC 2.8.3.12). Catalysed by glutaconate CoA-transferase, subunit A: catI (ERS450000_00530); glutaconate CoA-transferase, subunit B: catJ_1 (ERS450000_00531).
  Acrylic acid <=> Acrylamide. Acrylic acid + Ammonia <=> Acrylamide + H2O (R05551, EC 3.5.1.4). Catalysed by amidase: nylA_1 (ERS450000_00722), nylA_2 (ERS450000_01257), nylA_3 (ERS450000_02236), amiE (ERS450000_03361).
  3'-Phosphoadenylyl sulfate <=> Adenylyl sulfate. 3'-Phosphoadenylyl sulfate + H2O <=> Adenylyl sulfate + Orthophosphate (R00508, EC 3.1.3.7). Catalysed by bifunctional oligoribonuclease and PAP phosphatase NrnA: nrnA (ERS450000_05883).
  O-Succinyl-L-homoserine + Hydrogen sulfide <=> L-Homocysteine + Succinate (R01288, EC 2.5.1.48, 2.5.1.-). Catalysed by cystathionine gamma-synthase: metB (ERS450000_05088); O-succinylhomoserine sulfhydrylase: metZ (ERS450000_04512).
  3-Oxoadipate <=> 2-Maleylacetate. 3-Oxoadipate + NAD+ <=> 2-Maleylacetate + NADH + H+ (R02988, EC 1.3.1.32). Catalysed by maleylacetate reductase: tfdF (ERS450000_05551).
  3-Oxoadipate <=> 2-Maleylacetate. 3-Oxoadipate + NADP+ <=> 2-Maleylacetate + NADPH + H+ (R02989, EC 1.3.1.32). Catalysed by maleylacetate reductase: tfdF.
  Methanethiol <=> Dimethyl sulfide. S-Adenosyl-L-methionine + Methanethiol <=> S-Adenosyl-L-homocysteine + Dimethyl sulfide (R11546, EC 2.1.1.334). Catalysed by methanethiol S-methyltransferase: ERS450000_01892.
  Anthranilate <=> Anthraniloyl-CoA. ATP + Anthranilate + CoA <=> AMP + Diphosphate + Anthraniloyl-CoA (R00982, EC 6.2.1.32). Catalysed by 2-aminobenzoate-CoA ligase: bclA_1 (ERS450000_02867).
  Anthraniloyl-CoA <=> 2-Amino-5-oxocyclohex-1-enecarbonyl-CoA. Anthraniloyl-CoA + Oxygen + 2 NADH + 2 H+ <=> 2-Amino-5-oxocyclohex-1-enecarbonyl-CoA + H2O + 2 NAD+ (R03998, EC 1.14.13.40). Catalysed by anthraniloyl-CoA monooxygenase: namA (ERS450000_02865).
  Anthraniloyl-CoA <=> 2-Amino-5-oxocyclohex-1-enecarbonyl-CoA. Anthraniloyl-CoA + Oxygen + 2 NADPH + 2 H+ <=> 2-Amino-5-oxocyclohex-1-enecarbonyl-CoA + H2O + 2 NADP+ (R03999, EC 1.14.13.40). Catalysed by anthraniloyl-CoA monooxygenase: namA.
  Thiosulfate <=> Sulfite. Thiosulfate + Cyanide ion <=> Sulfite + Thiocyanate (R01931, EC 2.8.1.1). Catalysed by thiosulfate/3-mercaptopyruvate sulfurtransferase: sseA_1 (ERS450000_03092), sseA_2 (ERS450000_03126), sseA_3 (ERS450000_03388), ERS450000_03626.
  D-Glucose 1-phosphate <=> UDP-glucose. UTP + D-Glucose 1-phosphate <=> Diphosphate + UDP-glucose (R00289, EC 2.7.7.9). Catalysed by UTP--glucose-1-phosphate uridylyltransferase: gtaB_1 (ERS450000_02335), gtaB_2 (ERS450000_04951).
  UDP-glucose <=> UDP-glucuronate. UDP-glucose + H2O + 2 NAD+ <=> UDP-glucuronate + 2 NADH + 2 H+ (R00286, EC 1.1.1.22). Catalysed by UDPglucose 6-dehydrogenase: ywqF (ERS450000_04443).
  O-Phospho-L-serine <=> L-Serine. O-Phospho-L-serine + H2O <=> L-Serine + Orthophosphate (R00582, EC 3.1.3.3). Catalysed by phosphoserine phosphatase: serB_2 (ERS450000_05622).
  Ethanol <=> Acetaldehyde. Ethanol + NADP+ <=> Acetaldehyde + NADPH + H+ (R00746, EC 1.1.1.2). Catalysed by alcohol dehydrogenase (NADP+): adhC (ERS450000_04657).
  Ethanol <=> Acetaldehyde. Ethanol + NAD+ <=> Acetaldehyde + NADH + H+ (R00754, EC 1.1.1.1). Catalysed by S-(hydroxymethyl)glutathione dehydrogenase / alcohol dehydrogenase: ERS450000_00649, frmA; alcohol dehydrogenase, propanol-preferring: adhT_1 (ERS450000_00541), adh_2 (ERS450000_01215), adh_3 (ERS450000_01832), adhT_3 (ERS450000_05423).
  D-Fructose 1-phosphate <=> Glycerone phosphate. D-Fructose 1-phosphate <=> Glycerone phosphate + D-Glyceraldehyde (R02568, EC 4.1.2.13). Catalysed by fructose-bisphosphate aldolase, class II: fba.
  alpha-D-Glucose <=> beta-D-Glucose (R01602, EC 5.1.3.3). Catalysed by aldose 1-epimerase: galM (ERS450000_01271).
  beta-D-Glucose <=> D-Glucono-1,5-lactone. beta-D-Glucose + NAD+ <=> D-Glucono-1,5-lactone + NADH + H+ (R01520, EC 1.1.1.47). Catalysed by glucose 1-dehydrogenase: ERS450000_00733.
  beta-D-Glucose <=> D-Glucono-1,5-lactone. beta-D-Glucose + NADP+ <=> D-Glucono-1,5-lactone + NADPH + H+ (R01521, EC 1.1.1.47). Catalysed by glucose 1-dehydrogenase: ERS450000_00733.
  beta-D-Glucose <=> beta-D-Glucose 6-phosphate. ATP + beta-D-Glucose <=> ADP + beta-D-Glucose 6-phosphate (R01600, EC 2.7.1.2). Catalysed by glucokinase: glkA (ERS450000_02401), nanK (ERS450000_04693).
  beta-D-Glucose <=> beta-D-Glucose 6-phosphate. Polyphosphate + beta-D-Glucose <=> Polyphosphate + beta-D-Glucose 6-phosphate (R02187, EC 2.7.1.63). Catalysed by polyphosphate glucokinase: ppgK (ERS450000_00142).
  alpha-D-Glucose <=> alpha-D-Glucose 6-phosphate. ATP + alpha-D-Glucose <=> ADP + alpha-D-Glucose 6-phosphate (R01786, EC 2.7.1.2). Catalysed by glucokinase: glkA, nanK.
  alpha-D-Glucose <=> alpha-D-Glucose 6-phosphate. Polyphosphate + alpha-D-Glucose <=> Polyphosphate + alpha-D-Glucose 6-phosphate (R02189, EC 2.7.1.63). Catalysed by polyphosphate glucokinase: ppgK.
  D-Glucose 1-phosphate <=> alpha-D-Glucose 6-phosphate (R00959, EC 5.4.2.2). Catalysed by phosphoglucomutase: pgm_1 (ERS450000_05479).
  Butanal <=> Butanoyl-CoA. Butanal + CoA + NAD+ <=> Butanoyl-CoA + NADH + H+ (R01172, EC 1.2.1.10). Catalysed by acetaldehyde dehydrogenase: mhpF, bphJ_1, bphJ_2.
  Benzoyl phosphate <=> Benzoate. Benzoyl phosphate + H2O <=> Benzoate + Orthophosphate (R01421, EC 3.6.1.7). Catalysed by acylphosphatase: acyP (ERS450000_05741).
  Cholesterol <=> Cholest-4-en-3-one. Cholesterol + Oxygen <=> Cholest-4-en-3-one + Hydrogen peroxide (R01459, EC 1.1.3.6). Catalysed by cholesterol oxidase: choD_1 (ERS450000_01481), choD_2 (ERS450000_01614), choA_1 (ERS450000_02934), choA_2 (ERS450000_03933), choD_4 (ERS450000_05565).
  Cholest-4-en-3-one <=> Delta4-Dafachronic acid. Cholest-4-en-3-one + 6 Reduced ferredoxin + 6 H+ + 3 Oxygen <=> Delta4-Dafachronic acid + 6 Oxidized ferredoxin + 4 H2O (R11357, EC 1.14.15.29). Catalysed by cholest-4-en-3-one 26-monooxygenase: ERS450000_01508, ERS450000_03713.
  Delta4-Dafachronic acid <=> (25S)-3-Oxocholest-4-en-26-oyl-CoA. ATP + Delta4-Dafachronic acid + CoA <=> AMP + Diphosphate + (25S)-3-Oxocholest-4-en-26-oyl-CoA (R10770, EC 6.2.1.42). Catalysed by 3-oxocholest-4-en-26-oate---CoA ligase: ERS450000_03702.
